One subsystem of iBT721_standlized (Lactobacillus_reuteri_MM41A_GEM), a genome-scale metabolic model of Lactiplantibacillus plantarum WCFS1: 48 reactions and 11 genes.
The model file names no subsystems; reactions are grouped by the subsystem or pathway that their identifiers have in BiGG, VMH, KEGG or MetaCyc, so a group may be only a fragment of its pathway.

1. 2 methylbutanal transport
   2_Methylbutanal [cytosol] <-> 2_Methylbutanal [extracellular space]

2. 4-aminobutyrate reversible transport in via proton symport
   4-Aminobutanoate [extracellular space] + proton [extracellular space] <-> 4-Aminobutanoate [cytosol] + proton [cytosol]

3. acetaldehyde reversible transport
   Acetaldehyde [extracellular space] <-> Acetaldehyde [cytosol]

4. acetate reversible transport via proton symport
   Acetate [extracellular space] + proton [extracellular space] <-> Acetate [cytosol] + proton [cytosol]

5. adenine transport via proton symport reversible
   Adenine [extracellular space] + proton [extracellular space] <-> Adenine [cytosol] + proton [cytosol]
   Genes: lp_3374

6. L alanine transport in via proton symport
   L-Alanine [extracellular space] + proton [extracellular space] -> L-Alanine [cytosol] + proton [cytosol]

7. L-alanine reversible transport via proton symport
   L-Alanine [extracellular space] + proton [extracellular space] <-> L-Alanine [cytosol] + proton [cytosol]

8. L arabinoase extracellular transport
   L-Arabinose [extracellular space] <-> L-Arabinose [cytosol]
   Genes: lp_3557

9. L-arganine reversible transport via proton symport
   L-Arginine [extracellular space] + proton [extracellular space] <-> L-Arginine [cytosol] + proton [cytosol]

10. L aspartate transport in via proton symport
   L-Aspartate [extracellular space] + proton [extracellular space] <-> L-Aspartate [cytosol] + proton [cytosol]

11. R R butanediol transport inout via diffusion reversible
   R R 2 3 Butanediol [cytosol] <-> R R 2 3 Butanediol [extracellular space]

12. Biotin uptake
   Biotin [extracellular space] + proton [extracellular space] -> Biotin [cytosol] + proton [cytosol]

13. choline transport via proton symport, reversible
   Choline [extracellular space] + proton [extracellular space] <-> Choline [cytosol] + proton [cytosol]
   Genes: lp_3324

14. citrate reversible transport via symport
   Citrate [extracellular space] + proton [extracellular space] <-> Citrate [cytosol] + proton [cytosol]
   Genes: lp_0594

15. CO2 transport out via diffusion
   CO2 [extracellular space] <-> CO2 [cytosol]

16. cytosine transport inout via proton symporter
   Cytosine [extracellular space] + proton [extracellular space] <-> Cytosine [cytosol] + proton [cytosol]
   Genes: lp_3374

17. L cysteine transport in via proton symport
   L-Cysteine [extracellular space] + proton [extracellular space] -> L-Cysteine [cytosol] + proton [cytosol]

18. D lactate transport via proton symport
   proton [extracellular space] + D-Lactate [extracellular space] <-> proton [cytosol] + D-Lactate [cytosol]
   Genes: lp_1814

19. ethanol reversible transport
   Ethanol [extracellular space] <-> Ethanol [cytosol]

20. L fucose transport via proton symport
   L-Fucose [extracellular space] + proton [extracellular space] <-> L-Fucose [cytosol] + proton [cytosol]
   Genes: lp_0498

21. GLCt2r
   D-Glucose [extracellular space] + proton [extracellular space] <-> D-Glucose [cytosol] + proton [cytosol]

22. glycolate transport via proton symport reversible
   Glycolate [extracellular space] + proton [extracellular space] <-> Glycolate [cytosol] + proton [cytosol]

23. glycerol transport via channel
   Glycerol [cytosol] <-> Glycerol [extracellular space]

24. glycine transport in via proton symport
   Glycine [extracellular space] + proton [extracellular space] -> Glycine [cytosol] + proton [cytosol]

25. glycine reversible transport via proton symport
   Glycine [extracellular space] + proton [extracellular space] <-> Glycine [cytosol] + proton [cytosol]

26. guanine transport in via proton symport
   Guanine [extracellular space] + proton [extracellular space] -> Guanine [cytosol] + proton [cytosol]
   Genes: lp_3374 or lp_0848

27. H2O transport via diffusion
   H2O [extracellular space] <-> H2O [cytosol]

28. hypoxanthine transport in via proton symport
   proton [extracellular space] + Hypoxanthine [extracellular space] -> proton [cytosol] + Hypoxanthine [cytosol]
   Genes: lp_0848

29. indolelactate diffusion
   Indolelactate [cytosol] -> Indolelactate [extracellular space]

30. Lactose transport via proton symport
   proton [extracellular space] + Lactose [extracellular space] <-> proton [cytosol] + Lactose [cytosol]

31. L-lysine reversible transport via proton symport
   proton [extracellular space] + L-Lysine [extracellular space] <-> proton [cytosol] + L-Lysine [cytosol]
   Genes: lp_1008

32. L-lactate reversible transport via proton symport
   proton [extracellular space] + L-Lactate [extracellular space] <-> proton [cytosol] + L-Lactate [cytosol]
   Genes: lp_1814

33. maltose transport in via proton symport
   proton [extracellular space] + Maltose [extracellular space] -> proton [cytosol] + Maltose [cytosol]
   Genes: lp_1729

34. melibiose transport in via symport
   proton [extracellular space] + Melibiose [extracellular space] -> proton [cytosol] + Melibiose [cytosol]
   Genes: lp_3486

35. L-methionine reversible transport via proton symport
   proton [extracellular space] + L-Methionine [extracellular space] <-> proton [cytosol] + L-Methionine [cytosol]

36. mannitol transport in via proton symport
   proton [extracellular space] + D-Mannitol [extracellular space] <-> proton [cytosol] + D-Mannitol [cytosol]

37. Nicotinic acid uptake
   Nicotinate [extracellular space] -> Nicotinate [cytosol]

38. O2 transport in via diffusion
   O2 [extracellular space] <-> O2 [cytosol]

39. Orotic acid transport inout via proton symporter
   proton [extracellular space] + Orotate [extracellular space] <-> proton [cytosol] + Orotate [cytosol]

40. phenylacetaldehyde transport
   Phenylacetaldehyde [cytosol] <-> Phenylacetaldehyde [extracellular space]

41. phosphate transport inout via proton symporter
   proton [extracellular space] + hydrogenphosphate [extracellular space] <-> proton [cytosol] + hydrogenphosphate [cytosol]

42. Pantothenate reversible transport via proton symport
   proton [extracellular space] + (R)-Pantothenate [extracellular space] <-> proton [cytosol] + (R)-Pantothenate [cytosol]

43. L proline transport in via proton symport
   proton [extracellular space] + L-Proline [extracellular space] -> proton [cytosol] + L-Proline [cytosol]

44. L-proline reversible transport via proton symport
   proton [extracellular space] + L-Proline [extracellular space] <-> proton [cytosol] + L-Proline [cytosol]

45. pyruvate reversible transport via proton symport
   proton [extracellular space] + pyruvate [extracellular space] <-> proton [cytosol] + pyruvate [cytosol]

46. ribose transport in via proton symporter
   proton [extracellular space] + D-Ribose [extracellular space] -> proton [cytosol] + D-Ribose [cytosol]
   Genes: lp_3658

47. D sorbitol transport in via proton symport
   proton [extracellular space] + D-Sorbitol [extracellular space] <-> proton [cytosol] + D-Sorbitol [cytosol]

48. succinate transport via proton symport
   proton [extracellular space] + Succinate [extracellular space] <-> proton [cytosol] + Succinate [cytosol]

Subsystem: Transport, extracellular